Amino sugar and nucleotide sugar metabolism - Corynebacterium pseudotuberculosis 1/06-A
KEGG pathway cod00520
Organism: Corynebacterium pseudotuberculosis 1/06-A (Prokaryotes > Bacteria > Actinomycetota > Corynebacterium)
The steps and any description are KEGG's general ones. This genome's genes are matched to them by orthology.
Class: Metabolism > Glycan biosynthesis and metabolism

UDP-MurNAc biosynthesis, Fru-6P => UDP-MurNAc (module M00995, complete in this genome):
Step 1: D-Fructose 6-phosphate => D-Glucosamine 6-phosphate. L-Glutamine + D-Fructose 6-phosphate <=> L-Glutamate + D-Glucosamine 6-phosphate (R00768, EC 2.6.1.16). Catalysed by glutamine---fructose-6-phosphate transaminase (isomerizing): glmS (Cp106_1470).
Step 2: D-Glucosamine 6-phosphate <=> alpha-D-Glucosamine 1-phosphate. alpha-D-Glucosamine 1-phosphate <=> D-Glucosamine 6-phosphate (R02060, EC 5.4.2.10). Catalysed by phosphoglucosamine mutase: glmM (Cp106_0397).
Step 3: alpha-D-Glucosamine 1-phosphate => N-Acetyl-alpha-D-glucosamine 1-phosphate. Acetyl-CoA + alpha-D-Glucosamine 1-phosphate <=> CoA + N-Acetyl-alpha-D-glucosamine 1-phosphate (R05332, EC 2.3.1.157). Catalysed by bifunctional UDP-N-acetylglucosamine pyrophosphorylase / glucosamine-1-phosphate N-acetyltransferase: glmU (Cp106_0690).
Step 4: N-Acetyl-alpha-D-glucosamine 1-phosphate => UDP-N-acetyl-alpha-D-glucosamine. UTP + N-Acetyl-alpha-D-glucosamine 1-phosphate <=> Diphosphate + UDP-N-acetyl-alpha-D-glucosamine (R00416, EC 2.7.7.23). Catalysed by bifunctional UDP-N-acetylglucosamine pyrophosphorylase / glucosamine-1-phosphate N-acetyltransferase: glmU.
Step 5: UDP-N-acetyl-alpha-D-glucosamine => UDP-N-acetyl-3-(1-carboxyvinyl)-D-glucosamine. Phosphoenolpyruvate + UDP-N-acetyl-alpha-D-glucosamine <=> UDP-N-acetyl-3-(1-carboxyvinyl)-D-glucosamine + Orthophosphate (R00660, EC 2.5.1.7). Catalysed by UDP-N-acetylglucosamine 1-carboxyvinyltransferase: murA (Cp106_1652).
Step 6: UDP-N-acetyl-3-(1-carboxyvinyl)-D-glucosamine => UDP-N-acetylmuramate. UDP-N-acetylmuramate + NAD+ <=> UDP-N-acetyl-3-(1-carboxyvinyl)-D-glucosamine + NADH + H+ (R03191, EC 1.3.1.98). Catalysed by UDP-N-acetylmuramate dehydrogenase: murB (Cp106_0248). Alternatively: UDP-N-acetylmuramate + NADP+ <=> UDP-N-acetyl-3-(1-carboxyvinyl)-D-glucosamine + NADPH + H+ (R03192, EC 1.3.1.98). Catalysed by UDP-N-acetylmuramate dehydrogenase: murB.

UDP-Glc biosynthesis, Glc => UDP-Glc (module M00549, complete in this genome):
Step 1: alpha-D-Glucose => alpha-D-Glucose 6-phosphate. ATP + alpha-D-Glucose <=> ADP + alpha-D-Glucose 6-phosphate (R01786, EC 2.7.1.2). Catalysed by glucokinase: glk (Cp106_1398), nanK (Cp106_2019). Alternatively: Polyphosphate + alpha-D-Glucose <=> Polyphosphate + alpha-D-Glucose 6-phosphate (R02189, EC 2.7.1.63). Catalysed by polyphosphate glucokinase: ppgK (Cp106_1186).
Step 2: alpha-D-Glucose 6-phosphate <=> D-Glucose 1-phosphate. D-Glucose 1-phosphate <=> alpha-D-Glucose 6-phosphate (R00959, EC 5.4.2.2). Catalysed by phosphoglucomutase: pgm1 (Cp106_1646).
Step 3: D-Glucose 1-phosphate <=> UDP-glucose. UTP + D-Glucose 1-phosphate <=> Diphosphate + UDP-glucose (R00289, EC 2.7.7.9). Catalysed by UTP--glucose-1-phosphate uridylyltransferase: galU (Cp106_0654).

UDP-Gal biosynthesis, Gal => UDP-Gal (module M00554, complete in this genome):
Step 1: alpha-D-Galactose => alpha-D-Galactose 1-phosphate. ATP + alpha-D-Galactose <=> ADP + alpha-D-Galactose 1-phosphate (R01092, EC 2.7.1.6). Catalysed by galactokinase: galK (Cp106_0793), Cp106_1449.
Step 2: alpha-D-Galactose 1-phosphate <=> UDP-alpha-D-galactose. UDP-glucose + alpha-D-Galactose 1-phosphate <=> D-Glucose 1-phosphate + UDP-alpha-D-galactose (R00955, EC 2.7.7.12). Catalysed by UDPglucose--hexose-1-phosphate uridylyltransferase: galT (Cp106_0792).

UDP-Galf biosynthesis, UDP-Glc => UDP-Galf (module M01004, complete in this genome):
Step 1: UDP-glucose <=> UDP-alpha-D-galactose (R00291, EC 5.1.3.2). Catalysed by UDP-glucose 4-epimerase: galE (Cp106_1196).
Step 2: UDP-alpha-D-galactose <=> UDP-alpha-D-galactofuranose (R00505, EC 5.4.99.9). Catalysed by UDP-galactopyranose mutase: glf (Cp106_1924).

Further reactions:
UDP-glucose => UDP-glucuronate. UDP-glucose + H2O + 2 NAD+ <=> UDP-glucuronate + 2 NADH + 2 H+ (R00286, EC 1.1.1.22). Catalysed by UDPglucose 6-dehydrogenase: udgA (Cp106_1887).
D-Mannose 6-phosphate <=> D-Mannose 1-phosphate (R01818, EC 5.4.2.8). Catalysed by phosphomannomutase: pmmB (Cp106_0164), manB (Cp106_0461), manB (Cp106_0497).
D-Glucosamine 6-phosphate => D-Fructose 6-phosphate. D-Glucosamine 6-phosphate + H2O <=> D-Fructose 6-phosphate + Ammonia (R00765, EC 3.5.99.6). Catalysed by glucosamine-6-phosphate deaminase: nagB (Cp106_2016).
N-Acetyl-D-mannosamine 6-phosphate <=> N-Acetyl-D-glucosamine 6-phosphate. N-Acetyl-D-glucosamine 6-phosphate <=> N-Acetyl-D-mannosamine 6-phosphate (R02087, EC 5.1.3.9). Catalysed by N-acylglucosamine-6-phosphate 2-epimerase: nanE (Cp106_2018).
N-Acetyl-D-glucosamine 6-phosphate => D-Glucosamine 6-phosphate. N-Acetyl-D-glucosamine 6-phosphate + H2O <=> D-Glucosamine 6-phosphate + Acetate (R02059, EC 3.5.1.25). Catalysed by N-acetylglucosamine-6-phosphate deacetylase: nagA1 (Cp106_2017).
Chitobiose => N-Acetyl-D-glucosamine. Chitobiose + H2O <=> 2 N-Acetyl-D-glucosamine (R00022, EC 3.2.1.52). Catalysed by beta-N-acetylhexosaminidase: nagA (Cp106_1891).
alpha-D-Glucose 6-phosphate <=> beta-D-Fructose 6-phosphate (R02740, EC 5.3.1.9). Catalysed by glucose-6-phosphate isomerase: pgi (Cp106_0623).
alpha-D-Glucose 6-phosphate <=> D-Fructose 6-phosphate (R13199, EC 5.3.1.9). Catalysed by glucose-6-phosphate isomerase: pgi.
D-Glucose 1-phosphate <=> ADP-glucose. ATP + D-Glucose 1-phosphate <=> Diphosphate + ADP-glucose (R00948, EC 2.7.7.27). Catalysed by glucose-1-phosphate adenylyltransferase: glgC (Cp106_0773).
D-Glucose 1-phosphate => dTDP-glucose. dTTP + D-Glucose 1-phosphate <=> Diphosphate + dTDP-glucose (R02328, EC 2.7.7.24). Catalysed by glucose-1-phosphate thymidylyltransferase: rfbA (Cp106_0226).
UDP-L-arabinose <=> UDP-L-arabinofuranose (R09009, EC 5.4.99.9). Catalysed by UDP-galactopyranose mutase: glf.

Modules complete in this genome:
UDP-Glc biosynthesis, Glc => UDP-Glc (M00549)
UDP-Gal biosynthesis, Gal => UDP-Gal (M00554)
UDP-GlcNAc biosynthesis, prokaryotes, Fru-6P => UDP-GlcNAc (M00909)
UDP-MurNAc biosynthesis, Fru-6P => UDP-MurNAc (M00995)
UDP-Galf biosynthesis, UDP-Glc => UDP-Galf (M01004)
